Methylglyoxal Metabolism in an organism or community that the file does not name
Subsystem of iMR539_curated (GabYvonDurocher/etcGEMs), a genome-scale metabolic model of an organism or community that the file does not name. It holds 9 reactions and 3 genes.

1. aldehyde dehydrogenase (glyoxylate, NAD) (rxn05734[c0])
   H2O + NAD + Glyoxalate ⇌ 2 H+ + NADH + Oxalate  (cytosol)

2. D-Fructose 1,6-bisphosphate phosphohydrolase (rxn01491[c0]), EC 3.1.3.68
   H2O + D-fructose-1,6-bisphosphate ⇌ H+ + Phosphate + D-fructose-1-phosphate  (cytosol)

3. D-Fructose-6-phosphate D-glyceraldehyde-3-phosphate-lyase (F6PG3Pl)
   Phosphate + D-fructose-1-phosphate → Glycerone-phosphate + Glyceraldehyde3-phosphate  (cytosol)
   Genes: MMP0293

4. Glycerone-phosphate synthase (GLYPs)
   Pyruvate + Formaldehyde ⇌ CO2 + Glycerone-phosphate  (cytosol)
   Genes: MMP0142

5. 2-Oxopropanal synthase (2OPs)
   Glyceraldehyde3-phosphate ⇌ Phosphate + 2-Oxopropanal  (cytosol)
   Genes: MMP0687

6. 6-Deoxy-5-ketofructose-1-phosphate synthase (Fructose-1,6-bisphosphate utilizing) (DKFPs1)
   D-fructose-1,6-bisphosphate + 2-Oxopropanal → Glyceraldehyde3-phosphate + 6-deoxy-5-ketofructose 1-phosphate  (cytosol)
   Genes: MMP0293

7. 6-Deoxy-5-ketofructose-1-phosphate synthase (Fructose-1-phosphate utilizing) (DKFPs2)
   D-fructose-1-phosphate + 2-Oxopropanal → Glyceraldehyde3-phosphate + 6-deoxy-5-ketofructose 1-phosphate  (cytosol)
   Genes: MMP0293

8. (S)-Lactaldehyde:NADP+ oxidoreductase (rxn01618[c0]), EC 1.2.1.49
   NADP + L-Lactaldehyde ⇌ H+ + NADPH + 2-Oxopropanal  (cytosol)

9. (S)-Lactaldehyde:F420 oxidoreductase (LAFor)
   Coenzyme F420 + L-Lactaldehyde → H+ + Reduced coenzyme F420 + 2-Oxopropanal  (cytosol)